Propanoate metabolism in Marinobacter aquaeolei (strain ATCC 700491 / DSM 11845 / VT8)
Subsystem of Path2Models BMID000000141538, a genome-scale metabolic model of Marinobacter aquaeolei (strain ATCC 700491 / DSM 11845 / VT8). It holds 23 reactions and 42 genes.
The model assigns no subsystems; reactions are grouped by the KEGG pathway of their KEGG reaction, so a group may be only a fragment of its pathway. Arrows are two-way because the pipeline did not curate directions.

1. Acetyl-CoA:acetyl-CoA C-acetyltransferase, EC 2.3.1.16, 2.3.1.9
   CoA + acetoacetyl-CoA(4-) <-> 2 acetyl-CoA(4-)  (intracellular)
   Genes: Maqu_2016 or Maqu_2117 or Maqu_2489 or Maqu_2696 or Maqu_3162

2. 3-Oxopropanoate:NAD+ oxidoreductase (decarboxylating, CoA-acetylating), EC 1.2.1.-, 1.2.1.18, 1.2.1.27
   CoA + 3-oxopropanoate + NAD(+) <-> NADH(2-) + CO(2) + acetyl-CoA(4-)  (intracellular)
   Genes: Maqu_2133 or MetaCyc_GHYZ_2181_MONOMER

3. 3-Oxopropanoate:NADP+ oxidoreductase (decarboxylating, CoA-acetylating), EC 1.2.1.-, 1.2.1.18
   CO(2) + acetyl-CoA(4-) + NADPH <-> CoA + 3-oxopropanoate + NADP(+)  (intracellular)
   Genes: Maqu_2133

4. beta-alanine:2-oxoglutarate aminotransferase, EC 2.6.1.19, 2.6.1.55
   3-oxopropanoate + L-glutamate <-> beta-alanine zwitterion + 2-oxoglutarate  (intracellular)
   Genes: Maqu_0007

5. L-Alanine:3-oxopropanoate aminotransferase, EC 2.6.1.18
   3-oxopropanoate + L-alanine zwitterion <-> beta-alanine zwitterion + pyruvate  (intracellular)
   Genes: Maqu_0007

6. (2S,3R)-3-hydroxybutane-1,2,3-tricarboxylate pyruvate-lyase (succinate-forming), EC 4.1.3.30
   pyruvate + succinate(2-) <-> (2S,3R)-3-hydroxybutane-1,2,3-tricarboxylate  (intracellular)
   Genes: Maqu_1666 or MetaCyc_GHYZ_1699_MONOMER

7. (2S,3R)-3-Hydroxybutane-1,2,3-tricarboxylate hydro-lyase, EC 4.2.1.99
   (2S,3R)-3-hydroxybutane-1,2,3-tricarboxylate <-> (Z)-but-2-ene-1,2,3-tricarboxylate + H2O  (intracellular)
   Genes: Maqu_1859 or MetaCyc_GHYZ_1697_MONOMER

8. 2-Hydroxybutane-1,2,3-tricarboxylate hydro-lyase, EC 4.2.1.79
   (2R,3S)-2-methylcitrate <-> (Z)-but-2-ene-1,2,3-tricarboxylate + H2O  (intracellular)
   Genes: Maqu_1662

9. 3-oxopropanoate:NADP+ oxidoreductase (CoA-malonylating), EC 1.2.1.-, 1.2.1.18, 1.2.1.75
   H(+) + malonyl-CoA(5-) + NADPH <-> CoA + 3-oxopropanoate + NADP(+)  (intracellular)
   Genes: Maqu_2133

10. Acetyl-CoA:carbon-dioxide ligase (ADP-forming), EC 6.4.1.2
   H(+) + malonyl-CoA(5-) + ADP + phosphate <-> acetyl-CoA(4-) + ATP + bicarbonate  (intracellular)
   Genes: Maqu_0917 or Maqu_1556 or Maqu_3444 or Maqu_3445

11. (S)-Methylmalonate semialdehyde:NAD+ oxidoreductase (CoA-propanoylating), EC 1.2.1.27
   CoA + NAD(+) + (S)-methylmalonate semialdehyde <-> NADH(2-) + CO(2) + propionyl-CoA(4-)  (intracellular)
   Genes: Maqu_2133

12. 3-Oxopropanoate:NAD+ oxidoreductase (decarboxylating, CoA-acetylating), EC 1.2.1.18
   H(+) + NADH(2-) + (R)-methylmalonyl-CoA(5-) <-> CoA + NAD(+) + (S)-methylmalonate semialdehyde  (intracellular)
   Genes: Maqu_2133

13. Propane-1,3-diol:NAD+ 1-oxidoreductase, EC 1.1.1.1, 1.1.1.202
   H(+) + NADH(2-) + propanal <-> propan-1-ol + NAD(+)  (intracellular)
   Genes: MetaCyc_GHYZ_323_MONOMER or MetaCyc_GHYZ_513_MONOMER or MetaCyc_GHYZ_1250_MONOMER or MetaCyc_GHYZ_1405_MONOMER or MetaCyc_GHYZ_1749_MONOMER or MetaCyc_GHYZ_2190_MONOMER or MetaCyc_GHYZ_2299_MONOMER or MetaCyc_GHYZ_2869_MONOMER or MetaCyc_GHYZ_3470_MONOMER

14. propanoyl-CoA:phosphate propanoyltransferase, EC 2.3.1.8, 2.3.1.n10
   CoA + propanoyl phosphate <-> propionyl-CoA(4-) + phosphate  (intracellular)
   Genes: Maqu_1132

15. Propionyladenylate:CoA propionyltransferase, EC 6.2.1.1, 6.2.1.17
   H(+) + AMP + propionyl-CoA(4-) <-> CoA + propanoyl-AMP(1-)  (intracellular)
   Genes: Maqu_1730 or Maqu_2219

16. ATP:propanoate adenylyltransferase, EC 2.8.3.1, 6.2.1.1, 6.2.1.17
   H(+) + ATP + propionate <-> diphosphate(3-) + propanoyl-AMP(1-)  (intracellular)
   Genes: Maqu_1730 or Maqu_2219

17. propanoyl-CoA:oxaloacetate C-propanoyltransferase (thioester-hydrolysing, 1-carboxyethyl-forming), EC 2.3.3.5, 4.1.3.31
   H2O + oxaloacetate + propionyl-CoA(4-) <-> H(+) + (2R,3S)-2-methylcitrate + CoA  (intracellular)
   Genes: Maqu_1665

18. Propanoyl-CoA:(acceptor) 2,3-oxidoreductase, EC 1.3.8.7, 1.3.99.3
   Electron-transferring flavoprotein + propionyl-CoA(4-) <-> a reduced electron-transfer flavoprotein + acryloyl-CoA(4-)  (intracellular)
   Genes: Maqu_2118 or Maqu_2399 or Maqu_3438

19. 3-Hydroxypropionyl-CoA hydro-lyase, EC 4.2.1.116, 4.2.1.17
   H2O + acryloyl-CoA(4-) <-> 3-hydroxypropanoyl-CoA(4-)  (intracellular)
   Genes: Maqu_1144 or Maqu_2168 or Maqu_2490 or Maqu_2912

20. glycerone-phosphate phosphate-lyase (methylglyoxal-forming), EC 4.2.3.3
   methylglyoxal + phosphate <-> glycerone phosphate  (intracellular)
   Genes: Maqu_1906 or MetaCyc_GHYZ_1948_MONOMER

21. ATP:propanoate phosphotransferase, EC 2.7.2.1, 2.7.2.15
   ATP + propionate <-> propanoyl phosphate + ADP  (intracellular)
   Genes: Maqu_1133

22. Succinate:CoA ligase (ADP-forming), EC 6.2.1.4, 6.2.1.5
   ADP + phosphate + succinyl-CoA(5-) <-> CoA + succinate(2-) + ATP  (intracellular)
   Genes: Maqu_1157 or Maqu_1158

23. Succinate:CoA ligase (GDP-forming), EC 6.2.1.4
   H(+) + CoA + succinate(2-) + GTP <-> GDP(2-) + phosphate + succinyl-CoA(5-)  (intracellular)
   Genes: Maqu_1157 or Maqu_1158

Genes: Maqu_1157, Maqu_1158, Maqu_2016, Maqu_2117, Maqu_2489, Maqu_2696, Maqu_3162, Maqu_2133, Maqu_1144, Maqu_2168, Maqu_2490, Maqu_2912, MetaCyc_GHYZ_2181_MONOMER, Maqu_0007, Maqu_1906, MetaCyc_GHYZ_1948_MONOMER, Maqu_0917, Maqu_1556, Maqu_3444, Maqu_3445, Maqu_1132, Maqu_1662, Maqu_1859, MetaCyc_GHYZ_1697_MONOMER, Maqu_1730, Maqu_2219, Maqu_1133, Maqu_1666, MetaCyc_GHYZ_1699_MONOMER, Maqu_1665, Maqu_2118, Maqu_2399, Maqu_3438, MetaCyc_GHYZ_323_MONOMER, MetaCyc_GHYZ_513_MONOMER, MetaCyc_GHYZ_1250_MONOMER, MetaCyc_GHYZ_1405_MONOMER, MetaCyc_GHYZ_1749_MONOMER, MetaCyc_GHYZ_2190_MONOMER, MetaCyc_GHYZ_2299_MONOMER, MetaCyc_GHYZ_2869_MONOMER, MetaCyc_GHYZ_3470_MONOMER